One subsystem of AGORA2 Salmonella enterica subsp enterica serovar Enteritidis str 607308 16, a genome-scale metabolic model of Salmonella enterica subsp enterica serovar Enteritidis str 607308 16, version 2.01: 35 reactions and 23 genes.

reaction | equation | compartment | EC | gene rule | PMID
Ethanolamine ammonia-lyase | Ethanolamine → Acetaldehyde + Ammonium | cytosol | 4.3.1.7 | SEEE0816_RS28765 or SEEE0816_RS28770 | -
glucosamine-1-phosphate N-acetyltransferase | Acetyl-CoA + D-Glucosamine 1-phosphate → N-Acetyl-D-glucosamine 1-phosphate + Coenzyme A + proton | cytosol | 2.3.1.157 | 887068.3.1907_5_4.peg | -
glutamine synthetase (uaaAgld) | ATP + Ammonium + Undecaprenyl-diphospho-N-acetylmuramoyl-(N-acetylglucosamine)-L-alanyl-D-glutamyl-L-lysyl-D-alanyl-D-alanine → ADP + proton + hydrogenphosphate + Undecaprenyl-diphospho-N-acetylmuramoyl-(N-acetylglucosamine)-L-alanyl-D-glutaminyl-L-lysyl-D-alanyl-D-alanine | cytosol | 6.3.1.2 | SEEE0816_RS28675 | -
Hexadecanoyl(palmitoyl)-glycerol-3-phosphate O-acyltransferase | Glycerol 3-phosphate + fa6coa,Iso-C16:0 CoA Isohexadecanoyl-CoA ⇌ 1-hexadecanoyl-sn-glycerol 3-phosphate + Coenzyme A | cytosol | - | SEEE0816_RS30460 or (SEEE0816_RS36930 and SEEE0816_RS42420) | -
phosphoglucosamine mutase | D-Glucosamine 1-phosphate ⇌ D-Glucosamine 6-phosphate | cytosol | 5.4.2.10 | 887068.3.62_3.peg | -
Stearoyl-glycerol-3-phosphate O-acyltransferase | Glycerol 3-phosphate + Stearoyl-CoA (n-C18:0CoA) → 1-octadecanoyl-sn-glycerol 3-phosphate + Coenzyme A | cytosol | - | SEEE0816_RS30460 or (SEEE0816_RS42420 and SEEE0816_RS36930) | -
Tetradecanoyl-CoA(myristoyl)-glycerol-3-phosphate O-acyltransferase | Glycerol 3-phosphate + Tetradecanoyl-CoA (n-C14:0CoA) ⇌ 1-tetradecanoyl-sn-glycerol 3-phosphate + Coenzyme A | cytosol | - | SEEE0816_RS30460 or (SEEE0816_RS42420 and SEEE0816_RS36930) | -
dTDP-4-amino-4,6-dideoxy-D-glucose transaminase | dTDP-4-dehydro-6-deoxy-alpha-D-glucose(2-) + L-glutamate → 2-Oxoglutarate + dTDP-4-amino-4,6-dideoxy-D-galactose | cytosol | 2.6.1.59 | SEEE0816_RS27730 | -
dTDP-4-amino-4,6-dideoxy-D-glucose acetyltransferase | Acetyl-CoA + dTDP-4-amino-4,6-dideoxy-D-galactose → Coenzyme A + dTDP-4-acetamido-4,6-dideoxy-D-galactose + proton | cytosol | 2.3.1.210 | SEEE0816_RS27735 | -
DTDP-4-Dehydrorhamnose 3, 5-Epimerase | dTDP-4-dehydro-6-deoxy-alpha-D-glucose(2-) → dTDP-4-dehydro-6-deoxy-L-mannose(2-) | cytosol | 5.1.3.13 | SEEE0816_RS33975 | -
myristoyl-lipoteichoic acid synthesis (n=24), linked, N-acetylglucosamine substituted | Myristoyllipoteichoic acid (n=24), linked, unsubstituted + 24 UDP-N-acetyl-alpha-D-glucosamine(2-) ⇌ 24 proton + Myristoyllipoteichoic acid (n=24), linked, N-acetyl-D-glucosamine + 24 UDP | cytosol | 2.7.8.- | SEEE0816_RS27765 | -
palmitoyl-lipoteichoic acid synthesis (n=24), linked, N-acetylglucosamine substituted | Palmitoyllipoteichoic acid (n=24), linked, unsubstituted + 24 UDP-N-acetyl-alpha-D-glucosamine(2-) ⇌ 24 proton + Palmitoyllipoteichoic acid (n=24), linked, N-acetyl-D-glucosamine + 24 UDP | cytosol | 2.7.8.- | SEEE0816_RS27765 | -
stearoyl-lipoteichoic acid synthesis (n=24), linked, N-acetylglucosamine substituted | Stearoyllipoteichoic acid (n=24), linked, unsubstituted + 24 UDP-N-acetyl-alpha-D-glucosamine(2-) ⇌ 24 proton + Stearoyllipoteichoic acid (n=24), linked, N-acetyl-D-glucosamine + 24 UDP | cytosol | 2.7.8.- | SEEE0816_RS27765 | -
anteisopentadecanoyl-lipoteichoic acid synthesis (n=24), linked, N-acetylglucosamine substituted | Anteisopentadecanoyllipoteichoic acid (n=24), linked, unsubstituted + 24 UDP-N-acetyl-alpha-D-glucosamine(2-) ⇌ Anteisopentadecanoyllipoteichoic acid (n=24), linked, N-acetyl-D-glucosamine + 24 proton + 24 UDP | cytosol | 2.7.8.- | SEEE0816_RS27765 | -
anteisoheptadecanoyl-lipoteichoic acid synthesis (n=24), linked, N-acetylglucosamine substituted | Anteisoheptadecanoyllipoteichoic acid (n=24), linked, unsubstituted + 24 UDP-N-acetyl-alpha-D-glucosamine(2-) ⇌ Anteisoheptadecanoyllipoteichoic acid (n=24), linked, N-acetyl-D-glucosamine + 24 proton + 24 UDP | cytosol | 2.7.8.- | SEEE0816_RS27765 | -
isotetradecanoyl-lipoteichoic acid synthesis (n=24), linked, N-acetylglucosamine substituted | Isotetradecanoyllipoteichoic acid (n=24), linked, unsubstituted + 24 UDP-N-acetyl-alpha-D-glucosamine(2-) ⇌ 24 proton + Isotetradecanoyllipoteichoic acid (n=24), linked, N-acetyl-D-glucosamine + 24 UDP | cytosol | 2.7.8.- | SEEE0816_RS27765 | -
isopentadecanoyl-lipoteichoic acid synthesis (n=24), linked, N-acetylglucosamine substituted | Isopentadecanoyllipoteichoic acid (n=24), linked, unsubstituted + 24 UDP-N-acetyl-alpha-D-glucosamine(2-) ⇌ 24 proton + Isopentadecanoyllipoteichoic acid (n=24), linked, N-acetyl-D-glucosamine + 24 UDP | cytosol | 2.7.8.- | SEEE0816_RS27765 | -
isohexadecanoyl-lipoteichoic acid synthesis (n=24), linked, N-acetylglucosamine substituted | Isohexadecanoyllipoteichoic acid (n=24), linked, unsubstituted + 24 UDP-N-acetyl-alpha-D-glucosamine(2-) ⇌ 24 proton + Isohexadecanoyllipoteichoic acid (n=24), linked, N-acetyl-D-glucosamine + 24 UDP | cytosol | 2.7.8.- | SEEE0816_RS27765 | -
isoheptadecanoyl-lipoteichoic acid synthesis (n=24), linked, N-acetylglucosamine substituted | Isoheptadecanoyllipoteichoic acid (n=24), linked, unsubstituted + 24 UDP-N-acetyl-alpha-D-glucosamine(2-) ⇌ 24 proton + Isoheptadecanoyllipoteichoic acid (n=24), linked, N-acetyl-D-glucosamine + 24 UDP | cytosol | 2.7.8.- | SEEE0816_RS27765 | -
UDP-N-acetylenolpyruvoylglucosamine reductase | proton + Nicotinamide adenine dinucleotide phosphate - reduced + UDP-N-acetyl-3-O-(1-carboxyvinyl)-D-glucosamine → Nicotinamide adenine dinucleotide phosphate + UDP-N-acetylmuramate | cytosol | 1.1.1.158 | SEEE0816_RS25085 | -
UDP-N-acetylmuramoyl-L-alanine synthetase | L-alanine + ATP + UDP-N-acetylmuramate → ADP + proton + hydrogenphosphate + UDP-N-acetylmuramoyl-L-alanine | cytosol | 6.3.2.8 | SEEE0816_RS31735 | -
UDP-N-acetylmuramoyl-L-alanyl-D-glutamate synthetase | ATP + D-Glutamate + UDP-N-acetylmuramoyl-L-alanine → ADP + proton + hydrogenphosphate + UDP-N-acetylmuramoyl-L-alanyl-D-glutamate | cytosol | 6.3.2.9 | SEEE0816_RS31750 | -
UDP-N-acetylmuramoyl-L-alanyl-D-glutamyl-meso-2,6-diaminopimelate synthetase | meso-2,6-Diaminoheptanedioate + ATP + UDP-N-acetylmuramoyl-L-alanyl-D-glutamate → ADP + proton + hydrogenphosphate + UDP-N-acetylmuramoyl-L-alanyl-D-gamma-glutamyl-meso-2,6-diaminopimelate | cytosol | 6.3.2.13 | SEEE0816_RS31765 | -
UDP-N-acetylmuramoyl-L-alanyl-D-glutamyl-meso-2,6-diaminopimeloyl-D-alanyl-D-alanine synthetase | D-Alanyl-D-alanine + ATP + UDP-N-acetylmuramoyl-L-alanyl-D-gamma-glutamyl-meso-2,6-diaminopimelate → ADP + proton + hydrogenphosphate + UDP-N-acetylmuramoyl-L-alanyl-D-glutamyl-meso-2,6-diaminopimeloyl-D-alanyl-D-alanine | cytosol | 6.3.2.15 | - | -
phospho-N-acetylmuramoyl-pentapeptide-transferase (meso-2,6-diaminopimelate) | Undecaprenyl phosphate + UDP-N-acetylmuramoyl-L-alanyl-D-glutamyl-meso-2,6-diaminopimeloyl-D-alanyl-D-alanine → Undecaprenyl-diphospho-N-acetylmuramoyl-L-alanyl-D-glutamyl-meso-2,6-diaminopimeloyl-D-alanyl-D-alanine + UMP | cytosol | 2.7.8.13 | SEEE0816_RS31755 | -
UDP-N-acetylglucosamine-N-acetylmuramyl-(pentapeptide)pyrophosphoryl-undecaprenol N-acetylglucosamine transferase | UDP-N-acetyl-alpha-D-glucosamine(2-) + Undecaprenyl-diphospho-N-acetylmuramoyl-L-alanyl-D-glutamyl-meso-2,6-diaminopimeloyl-D-alanyl-D-alanine → proton + Undecaprenyl-diphospho-N-acetylmuramoyl-(N-acetylglucosamine)-L-ala-D-glu-meso-2,6-diaminopimeloyl-D-ala-D-ala + UDP | cytosol | 2.4.1.227 | SEEE0816_RS31740 | -
glutamine synthetase (uaagmda) | ATP + Ammonium + Undecaprenyl-diphospho-N-acetylmuramoyl-(N-acetylglucosamine)-L-ala-D-glu-meso-2,6-diaminopimeloyl-D-ala-D-ala → ADP + proton + hydrogenphosphate + Undecaprenyl-diphospho-N-acetylmuramoyl-(N-acetylglucosamine)-L-alanyl-D-glutaminyl-meso-2,6-diaminopimeloyl-D-alanyl-D-alanine | cytosol | 6.3.1.2 | SEEE0816_RS28675 | -
Peptidoglycan subunit synthesis | Peptidoglycan polymer (n-1 subunits) + proton + Undecaprenyl-diphospho-N-acetylmuramoyl-(N-acetylglucosamine)-L-ala-D-glu-meso-2,6-diaminopimeloyl-D-ala-D-ala → Peptidoglycan polymer (n subunits) + Carbon dioxide + Undecaprenyl diphosphate | cytosol | - | SEEE0816_RS31415 or SEEE0816_RS41030 | -
undecaprenyl-diphosphatase | Water + Undecaprenyl diphosphate → proton + hydrogenphosphate + Undecaprenyl phosphate | cytosol | 3.6.1.27 | SEEE0816_RS42430 | -
UDP-N-acetylglucosamine:undecaprenylphosphate N-acetylglucosamine -1-phosphate transferase | UDP-N-acetyl-alpha-D-glucosamine(2-) + Undecaprenyl phosphate → UMP + Undecaprenyl diphospho N-acetyl-glucosamine | cytosol | 2.7.8.33 | SEEE0816_RS27765 | -
phospho-N-acetylmuramoyl-pentapeptide-transferase (gamma-glutamate) | UDP-N-acetylmuramoyl-L-alanyl-gamma-D-glutamyl-L-lysyl-D-alanyl-D-alanine + Undecaprenyl phosphate → Undecaprenyl-diphospho-N-acetylmuramoyl-L-alanyl-gamma-D-glutamyl-L-lysyl-D-alanyl-D-alanine + UMP | cytosol | 2.7.8.13 | SEEE0816_RS31755 | -
UDP-N-acetylglucosamine-N-acetylmuramyl-(pentapeptide)pyrophosphoryl-undecaprenol N-acetylglucosamine transferase | Undecaprenyl-diphospho-N-acetylmuramoyl-L-alanyl-gamma-D-glutamyl-L-lysyl-D-alanyl-D-alanine + UDP-N-acetyl-alpha-D-glucosamine(2-) → proton + Undecaprenyl-diphospho-N-acetylmuramoyl-(N-acetylglucosamine)-L-alanyl-gamma-D-glutamyl-L-lysyl-D-alanyl-D-alanine + UDP | cytosol | 2.4.1.227 | SEEE0816_RS31740 | -
glutamine synthetase (uaaGgla) | ATP + Ammonium + Undecaprenyl-diphospho-N-acetylmuramoyl-(N-acetylglucosamine)-L-alanyl-gamma-D-glutamyl-L-lysyl-D-alanyl-D-alanine → ADP + proton + hydrogenphosphate + Undecaprenyl-diphospho-N-acetylmuramoyl-(N-acetylglucosamine)-L-alanyl-D-isoglutaminyl-L-lysyl-D-alanyl-D-alanine | cytosol | 6.3.1.2 | SEEE0816_RS28675 | -
Undecaprenyl diphosphate synthase | Farnesyl diphosphate + 8 Isopentenyl diphosphate → 8 Diphosphate + Undecaprenyl diphosphate | cytosol | 2.5.1.31 | SEEE0816_RS31255 | -
URFGTT | 2-Octaprenyl-6-methoxy-1,4-benzoquinone + S-Adenosyl-L-methionine → 2-Octaprenyl-3-methyl-6-methoxy-1,4-benzoquinone + S-Adenosyl-L-homocysteine + proton | cytosol | 2.1.1.- | 887068.3.632_13.peg | -

Subsystem: Cell wall biosynthesis